Urea cycle in Parasutterella excrementihominis YIT 11859
Subsystem of AGORA 1.03 Parasutterella excrementihominis YIT 11859, a genome-scale metabolic model of Parasutterella excrementihominis YIT 11859. It holds 6 reactions and 8 genes.

1. N-acetylglutamate synthase, EC 2.3.1.1
   Acetyl-CoA + L-glutamate(1-) => N-acetyl-L-glutamate(2-) + CoA + H+  (cytosol)
   Genes: 762966.3.peg.2139 or 762966.3.peg.456

2. Acetylornithine deacetylase, reversible
   N(2)-acetyl-L-ornithine + H2O <=> acetate + Ornithine  (cytosol)
   Genes: g.3277.peg.1788

3. ornithine carbamoyltransferase, EC 2.1.3.3
   Carbamoyl phosphate + Ornithine <=> L-citrulline + H+ + phosphate  (cytosol)
   Genes: g.3277.peg.1190 or g.3277.peg.1742

4. Ornithine Decarboxylase, EC 4.1.1.17
   H+ + Ornithine => CO2 + Putrescine  (cytosol)
   Genes: g.3277.peg.176 or g.3277.peg.1314

5. N-acetyl-g-glutamyl-phosphate reductase, EC 1.2.1.38
   2-acetamido-5-oxopentanoate + NADP+ + phosphate <=> N-acetyl-L-gamma-glutamyl phosphate(3-) + H+ + NADPH  (cytosol)
   Genes: 762966.3.peg.2192

6. L-Glutamate 5-Semialdehyde Dehydratase (Spontaneous)
   L-Glutamate 5-semialdehyde => 1-Pyrroline-5-carboxylate + H2O + H+  (cytosol)
   Genes: unknown gene

Genes: 762966.3.peg.2139, 762966.3.peg.456, g.3277.peg.1788, 762966.3.peg.2192, g.3277.peg.1190, g.3277.peg.1742, g.3277.peg.176, g.3277.peg.1314